Fatty acid oxidation in Homo sapiens (part 3 of 3)
Subsystem of blankName (QuantitativeBiology/ai-hackathon-humangem), a genome-scale metabolic model of Homo sapiens. It holds 441 reactions and 70 genes.

298. MAR03479
   3(S)-hydroxy-tetracosa-12,15,18,21-all-cis-tetraenoyl-CoA <=> H2O + 2-trans-9,12,15,18-all-cis-tetracosapentaenoyl-CoA  (endoplasmic reticulum)
   Genes: ELOVL1
   Evidence: PMID 10970790

299. MAR03442
   H+ + NADPH + 2-trans-9,12,15,18-all-cis-tetracosapentaenoyl-CoA <=> (9Z,12Z,15Z,18Z)-tetracosatetraenoyl-CoA + NADP+  (endoplasmic reticulum)
   Genes: ELOVL1
   Evidence: PMID 10970790

300. MAR03535
   3(S)-hydroxy-tetracosa-12,15,18,21-all-cis-tetraenoyl-CoA <=> H2O + trans,cis,cis,cis,cis-2,12,15,18,21-tetracosapentaenoyl-CoA  (endoplasmic reticulum)
   Genes: ELOVL1
   Evidence: PMID 10970790

301. MAR03507
   H+ + NADPH + trans,cis,cis,cis,cis-2,12,15,18,21-tetracosapentaenoyl-CoA <=> 12,15,18,21-tetracosatetraenoyl-CoA + NADP+  (endoplasmic reticulum)
   Genes: ELOVL1
   Evidence: PMID 10970790

302. MAR03404, EC 1.2.1.48
   (5Z,8Z,11Z,14Z,17Z)-eicosapentaenoyl-CoA + H+ + malonyl-CoA => CO2 + CoA + 3-oxo-docosa-7,10,13,16,19-all-cis-pentaenoyl-CoA  (endoplasmic reticulum)
   Genes: ELOVL5 or ELOVL1 or ELOVL6 or ELOVL2
   Evidence: PMID 10970790

303. MAR03405, EC 6.2.1.24
   H+ + NADPH + 3-oxo-docosa-7,10,13,16,19-all-cis-pentaenoyl-CoA <=> NADP+ + 3(S)-hydroxy-docosa-7,10,13,16,19-all-cis-pentaenoyl-CoA  (endoplasmic reticulum)
   Genes: ELOVL1
   Evidence: PMID 10970790

304. MAR03410, EC 1.2.1.48
   3(S)-hydroxy-docosa-7,10,13,16,19-all-cis-pentaenoyl-CoA <=> H2O + 2-trans-7,10,13,16,19-all-cis-docosahexaenoyl-CoA  (endoplasmic reticulum)
   Genes: ELOVL1
   Evidence: PMID 10970790

305. MAR03403, EC 1.14.11.18
   H+ + NADPH + 2-trans-7,10,13,16,19-all-cis-docosahexaenoyl-CoA <=> (7Z,10Z,13Z,16Z,19Z)-docosapentaenoyl-CoA + NADP+  (endoplasmic reticulum)
   Genes: ELOVL1
   Evidence: PMID 10970790

306. MAR03415, EC 1.1.1.35
   (7Z,10Z,13Z,16Z,19Z)-docosapentaenoyl-CoA + H+ + malonyl-CoA => CO2 + CoA + 3-oxo-all-cis-6,9,12,15,18-tetracosapentaenoyl-CoA  (endoplasmic reticulum)
   Genes: ELOVL5 or ELOVL1 or ELOVL6 or ELOVL2
   Evidence: PMID 10970790

307. MAR03417, EC 1.3.3.6
   H+ + NADPH + 3-oxo-all-cis-6,9,12,15,18-tetracosapentaenoyl-CoA <=> NADP+ + 3(S)-hydroxy-tetracosa-9,12,15,18,21-all-cis-pentaenoyl-CoA  (endoplasmic reticulum)
   Genes: ELOVL1
   Evidence: PMID 10970790

308. MAR03418, EC 4.2.1.17
   3(S)-hydroxy-tetracosa-9,12,15,18,21-all-cis-pentaenoyl-CoA <=> H2O + 2-trans-9,12,15,18,21-all-cis-tetracosahexaenoyl-CoA  (endoplasmic reticulum)
   Genes: ELOVL1
   Evidence: PMID 10970790

309. MAR03412
   H+ + NADPH + 2-trans-9,12,15,18,21-all-cis-tetracosahexaenoyl-CoA <=> NADP+ + Tetracosa-9,12,15,18,21-All-Cis-Pentaenoyl Coenzyme A  (endoplasmic reticulum)
   Genes: ELOVL1
   Evidence: PMID 10970790

310. MAR03437
   (4Z,7Z,10Z,13Z,16Z,19Z)-docosahexaenoyl-CoA + 3 H+ + NADPH <=> (7Z,10Z,13Z,16Z)-docosatetraenoyl-CoA + NADP+  (cytosol)
   Evidence: PMID 10970790

311. MAR03439
   (7Z,10Z,13Z,16Z)-docosatetraenoyl-CoA + malonyl-CoA => CO2 + CoA + H+ + 3-oxo-all-cis-6,9,12,15,18-tetracosapentaenoyl-CoA  (cytosol)
   Genes: ELOVL5 or ELOVL4 or ELOVL6 or ELOVL2
   Evidence: PMID 10970790

312. MAR03438
   (4Z,7Z,10Z,13Z,16Z,19Z)-docosahexaenoyl-CoA + 3 H+ + NADPH <=> (7Z,10Z,13Z,16Z)-docosatetraenoyl-CoA + NADP+  (endoplasmic reticulum)
   Genes: ELOVL1
   Evidence: PMID 10970790

313. MAR03440, EC 1.1.1.50
   (7Z,10Z,13Z,16Z)-docosatetraenoyl-CoA + malonyl-CoA => CO2 + CoA + H+ + 3-oxo-all-cis-6,9,12,15,18-tetracosapentaenoyl-CoA  (endoplasmic reticulum)
   Genes: ELOVL5 or ELOVL1 or ELOVL6 or ELOVL2
   Evidence: PMID 10970790

314. MAR03443, EC 1.1.1.145
   arachidonyl-CoA + H+ + malonyl-CoA => CO2 + CoA + 3-oxo-docosa-7,10,13,16-all-cis-tetraenoyl-CoA  (endoplasmic reticulum)
   Genes: ELOVL5 or ELOVL1 or ELOVL6 or ELOVL2
   Evidence: PMID 10970790

315. MAR03451
   H+ + NADPH + 3-oxo-docosa-7,10,13,16-all-cis-tetraenoyl-CoA <=> NADP+ + 3(S)-hydroxy-docosa-7,10,13,16-all-cis-tetraenoyl-CoA  (endoplasmic reticulum)
   Genes: ELOVL1
   Evidence: PMID 10970790

316. MAR03465
   3(S)-hydroxy-docosa-7,10,13,16-all-cis-tetraenoyl-CoA <=> H2O + (2E,7Z,10Z,13Z,16Z)-docosapentaenoyl-CoA  (endoplasmic reticulum)
   Genes: ELOVL1
   Evidence: PMID 10970790

317. MAR03485
   H+ + linoleoyl-CoA + malonyl-CoA => CO2 + CoA + 3-oxoeicosa-cis,cis-11,14-dienoyl-CoA  (endoplasmic reticulum)
   Genes: ELOVL5 or ELOVL1 or ELOVL6 or ELOVL2
   Evidence: PMID 10970790

318. MAR03487
   H+ + NADPH + 3-oxoeicosa-cis,cis-11,14-dienoyl-CoA <=> NADP+ + (3S)-hydroxy-eicosa-cis,cis-11,14-dienoyl-CoA  (endoplasmic reticulum)
   Genes: ELOVL1
   Evidence: PMID 10970790

319. MAR03490
   (3S)-hydroxy-eicosa-cis,cis-11,14-dienoyl-CoA <=> H2O + trans,cis,cis-2,11,14-eicosatrienoyl-CoA  (endoplasmic reticulum)
   Genes: ELOVL1
   Evidence: PMID 10970790

320. MAR03492
   H+ + NADPH + trans,cis,cis-2,11,14-eicosatrienoyl-CoA <=> (11Z,14Z)-eicosadienoyl-CoA + NADP+  (endoplasmic reticulum)
   Genes: ELOVL1
   Evidence: PMID 10970790

321. Enoyl Coenzyme A Hydratase, EC 4.2.1.17
   3alpha,7alpha,12alpha-trihydroxy-5beta-cholest-24-enoyl-CoA + H2O <=> 24(R),25(R)-Varanoyl Coenzyme A  (peroxisome)
   Genes: EHHADH
   Evidence: PMID 10709654

322. 3-Hydroxyacyl Coenzyme A Dehydrogenase, EC 1.1.1.35
   NAD+ + 24(R),25(R)-Varanoyl Coenzyme A <=> 3alpha,7alpha,12alpha-trihydroxy-5beta-24-oxocholestanoyl-CoA + H+ + NADH  (peroxisome)
   Genes: EHHADH or HSD17B4
   Evidence: PMID 10709654

323. 3-Hydroxyacyl Coenzyme A Dehydrogenase, EC 1.1.1.35
   NAD+ + 24(R),25(R)-Varanoyl Coenzyme A <=> H+ + NADH + 24-Oxo-25(R)-Trihydroxycoprostanoyl Coenzyme A  (cytosol)
   Evidence: PMID 10709654

324. Acyl Coenzyme A Oxidase, EC 1.3.3.6
   FAD + Cis-6-Dodecenoyl Coenzyme A => FADH2 + trans,cis-lauro-2,6-dienoyl-CoA  (peroxisome)
   Genes: ACOX3 or ACOX1 or ACOX2
   Evidence: PMID 11356164, 7775433

325. Acyl Coenzyme A Oxidase, EC 1.3.3.6
   4-cis-decenoyl-CoA + O2 => 2-trans-4-cis-decadienoyl-CoA + H2O2  (mitochondria)
   Genes: ACOX1
   Evidence: PMID 11356164, 7775433

326. Reduction (C10:2->C10:1), Mitochondrial
   2-trans-4-cis-decadienoyl-CoA + H+ + NADPH => NADP+ + trans-3-decenoyl-CoA  (mitochondria)
   Genes: DECR1
   Evidence: PMID 7818482

327. Transport of 2-Methylcrotonoyl Coenzyme A into Cytosol
   tiglyl-CoA [mitochondria] <=> tiglyl-CoA [cytosol]
   Genes: DBI
   Evidence: PMID 20511713, 11859412, 16908521, 8001684

328. Transport of (R)-3-Hydroxybutanoyl Coenzyme A into Cytosol
   (R)-3-hydroxybutanoyl-CoA [mitochondria] <=> (R)-3-hydroxybutanoyl-CoA [cytosol]
   Genes: DBI
   Evidence: PMID 20511713, 11859412, 16908521, 8001684

329. Transport of Decanoate (N-C10:0) into the E.R. by Diffusion
   decanoic acid [cytosol] <=> decanoic acid [endoplasmic reticulum]
   Evidence: PMID 20086080, 16829065, 19801636, 10446294

330. Fatty Acid Omega Oxidation (Mc10->W-Ohmc10), Endoplasmatic Reticulum
   H+ + NADPH + O2 + decanoic acid => H2O + NADP+ + W-Hydroxydecanoicacid  (endoplasmic reticulum)
   Genes: CYP4F2 and CYP4F3
   Evidence: PMID 8596483

331. Transport of W-Hydroxydecanoic Acid by Diffusion
   W-Hydroxydecanoicacid [endoplasmic reticulum] <=> W-Hydroxydecanoicacid [cytosol]
   Evidence: PMID 10331655, 11478366

332. Fatty Acid Omega Oxidation (W-Ohmc10->Dc10)
   H2O + 2 NAD+ + W-Hydroxydecanoicacid => 3 H+ + 2 NADH + Sebacicacid  (cytosol)
   Genes: ALDH3A2 and ADH5

333. Activation of Sebacic Acidd
   ATP + CoA + Sebacicacid => AMP + PPi + Sebacoyl Coenzyme A  (cytosol)
   Evidence: PMID 16103133

334. Transport of Sebacic Acid into Cytosol (Diffusion)
   Sebacicacid [peroxisome] <=> Sebacicacid [cytosol]
   Evidence: PMID 20086080, 16829065, 19801636, 10446294

335. Absorption Or Uptake of 13-Docosenoic Acid into Cells
   ATP [cytosol] + cis-erucic acid [extracellular] + CoA [cytosol] => AMP [cytosol] + PPi [cytosol] + 13-Docosenoyl Coenzyme A [cytosol]
   Genes: SLC27A5 or SLC27A6 or SLC27A1 or SLC27A2 or SLC27A3 or SLC27A4
   Evidence: PMID 16868315, 17901542, 16357361, 17495600

336. Transport of Docosanoic Acid by Diffusion
   behenic acid [cytosol] <=> behenic acid [endoplasmic reticulum]
   Evidence: PMID 10331655, 11478365

337. Fatty Acid Omega Oxidation by Hydroxylases (C22->C22Dc), Endoplasmatic Reticulum
   behenic acid + 2 H+ + 3 NADPH + 3 O2 => 4 H2O + 3 NADP+ + Docosanedioicacid  (endoplasmic reticulum)
   Genes: CYP4F2 and CYP4F3
   Evidence: PMID 15716582, 19783438

338. Transport of Docosanedioic Acid by Diffusion
   Docosanedioicacid [endoplasmic reticulum] <=> Docosanedioicacid [cytosol]
   Evidence: PMID 10331655, 11478366

339. Excretion of Docosanedioic Acid
   Docosanedioicacid [cytosol] <=> Docosanedioicacid [extracellular]
   Evidence: PMID 15716582

340. Fatty Acid Omega Oxidation (C22->W-Ohc22), Endoplasmatic Reticulum
   behenic acid + NADPH + O2 => H2O + NADP+ + W-Hydroxydocosanoicacid  (endoplasmic reticulum)
   Genes: CYP4F2 and CYP4F3
   Evidence: PMID 15716582, 19783438

341. Transport of W-Hydroxydocosanoic Acid by Diffusion
   W-Hydroxydocosanoicacid [endoplasmic reticulum] <=> W-Hydroxydocosanoicacid [cytosol]
   Evidence: PMID 10331655, 11478366

342. Fatty Acid Omega Oxidation (W-Ohc22->C22Dc)
   H2O + 2 NAD+ + W-Hydroxydocosanoicacid => 2 H+ + 2 NADH + Docosanedioicacid  (cytosol)
   Genes: ALDH3A2 and ADH5
   Evidence: PMID 15716582

343. Fatty Acid Beta Oxidation (C10:1->C8:0), Peroxisomal
   (2E)-decenoyl-CoA + CoA + H2O + NAD+ => acetyl-CoA + H+ + NADH + octanoyl-CoA  (peroxisome)
   Genes: ACAA1 and EHHADH and HSD17B4
   Evidence: PMID 20558530

344. Fatty Acid Beta Xoidation (C12:1->C10), Peroxisomal
   (2E)-dodecenoyl-CoA + CoA + H2O + NAD+ => acetyl-CoA + decanoyl-CoA + H+ + NADH  (peroxisome)
   Genes: ACAA1 and EHHADH and HSD17B4
   Evidence: PMID 10709653, 11296696, 11330072, 16766224

345. Fatty Acid Omega Oxidation (C16->W-Ohc16), Endoplasmatic Reticulum
   H+ + NADPH + O2 + palmitate => H2O + NADP+ + 16-hydroxyhexadecanoic acid  (endoplasmic reticulum)
   Genes: CYP4F2 and CYP4F3
   Evidence: PMID 4703570, 9827430, 15060085

346. Transport of W-Hydroxypalmitic Acid by Diffusion
   16-hydroxyhexadecanoic acid [endoplasmic reticulum] <=> 16-hydroxyhexadecanoic acid [cytosol]
   Evidence: PMID 10331655, 11478366

347. Fatty Acid Omega Oxidation (W-Ohc16->C16Dc)
   16-hydroxyhexadecanoic acid + H2O + 2 NAD+ => 3 H+ + 2 NADH + Hexadecanediocacid  (cytosol)
   Genes: ALDH3A2 and ADH5
   Evidence: PMID 15060085, 4062873

348. Transport of Hexadecanedioc Acid by Diffusion
   Hexadecanediocacid [cytosol] <=> Hexadecanediocacid [endoplasmic reticulum]
   Evidence: PMID 10331655, 11478366

349. Fatty Acid Activation (C16Dc), Endoplasmatic Reticulum
   ATP + CoA + Hexadecanediocacid => AMP + PPi + Hexadecanedioyl Coenzyme A  (endoplasmic reticulum)
   Genes: ACSL5
   Evidence: PMID 15060085, 4062873

350. Transport of Hexadecanedioyl Coa
   Hexadecanedioyl Coenzyme A [endoplasmic reticulum] <=> Hexadecanedioyl Coenzyme A [cytosol]
   Genes: DBI
   Evidence: PMID 20511713, 11859412, 16908521, 8001684

351. Transport of Hexadecanedioyl Coa
   Hexadecanedioyl Coenzyme A [endoplasmic reticulum] => Hexadecanedioyl Coenzyme A [peroxisome]
   Genes: DBI
   Evidence: PMID 20511713, 11859412, 16908521, 8001684

352. Fatty Acid Beta Oxidation (C16Dc->C14Dc), Peroxisomal
   CoA + FAD + H2O + NAD+ + Hexadecanedioyl Coenzyme A => acetyl-CoA + FADH2 + H+ + NADH + Tetradecanedioyl Coenzyme A  (peroxisome)
   Genes: ACAA1 and EHHADH and HSD17B4 and ACOX1
   Evidence: PMID 15060085, 9827430

353. Fatty Acid Beta Oxidation (C14Dc->C12Dc), Peroxisomal
   CoA + FAD + H2O + NAD+ + Tetradecanedioyl Coenzyme A => acetyl-CoA + FADH2 + H+ + NADH + Dodecanedioyl Coenzyme A  (peroxisome)
   Genes: ACAA1 and EHHADH and HSD17B4 and ACOX1
   Evidence: PMID 15060085, 9827430, 12651823

354. Thioesterification of Dodecanedioyl Coenzyme A for Release into Cytosol
   H2O + Dodecanedioyl Coenzyme A => CoA + H+ + Dodecanedioic Acid  (peroxisome)
   Genes: ACOT8
   Evidence: PMID 15007068, 18538142, 16141203

355. Transport of Dodecanedioic Acid by Diffusion
   Dodecanedioic Acid [peroxisome] <=> Dodecanedioic Acid [cytosol]
   Evidence: PMID 20086080, 16829065, 19801636, 10446294

356. Activation of Dodecanedioic Acid
   ATP + CoA + Dodecanedioic Acid => AMP + PPi + Dodecanedioyl Coenzyme A  (cytosol)
   Evidence: PMID 16103133

357. Fatty Acid Beta Oxidation (C12Dc->C10Dc), Peroxisomal
   CoA + FAD + H2O + NAD+ + Dodecanedioyl Coenzyme A => acetyl-CoA + FADH2 + H+ + NADH + Sebacoyl Coenzyme A  (peroxisome)
   Genes: ACAA1 and EHHADH and HSD17B4 and ACOX1
   Evidence: PMID 15060085, 9827430, 20543534

358. Fatty Acid Beta Oxidation (C10Dc->C8Dc)
   CoA + FAD + H2O + NAD+ + Sebacoyl Coenzyme A => acetyl-CoA + FADH2 + H+ + NADH + Suberyl Coenzyme A  (peroxisome)
   Genes: ACAA1 and EHHADH and HSD17B4 and ACOX1
   Evidence: PMID 15060085, 9827430

359. Fatty Acid Beta Oxidation (C8Dc->C6Dc), Peroxisomal
   CoA + FAD + H2O + NAD+ + Suberyl Coenzyme A => acetyl-CoA + FADH2 + H+ + NADH + Adipoyl Coenzyme A  (peroxisome)
   Genes: ACAA1 and EHHADH and HSD17B4 and ACOX1
   Evidence: PMID 15060085, 9827430

360. Production of Adipoyl Carnitine
   L-carnitine + Adipoyl Coenzyme A <=> CoA + Adipoyl Carnitine  (peroxisome)
   Genes: CROT
   Evidence: PMID 15060085, 18264800, 20560540

361. Thioesterification of Adipoyl Coenzyme A for Release into Cytosol
   H2O + Adipoyl Coenzyme A => CoA + H+ + Adipic Acid  (peroxisome)
   Genes: ACOT8
   Evidence: PMID 15007068, 18538142, 16141203

362. Transport into Cytosol (Diffusion)
   Adipic Acid [peroxisome] <=> Adipic Acid [cytosol]
   Evidence: PMID 20086080, 16829065, 19801636, 10446294

363. Activation of Adipic Acid for Formation of Adipoyl Carnitine
   ATP + CoA + Adipic Acid => AMP + PPi + Adipoyl Coenzyme A  (cytosol)
   Evidence: PMID 16103133

364. Fatty Acid Beta Oxidation (C6Dc->C4Dc), Peroxisomal
   CoA + FAD + H2O + NAD+ + Adipoyl Coenzyme A => acetyl-CoA + FADH2 + H+ + NADH + succinyl-CoA  (peroxisome)
   Genes: ACAA1 and EHHADH and HSD17B4 and ACOX1
   Evidence: PMID 15060085, 9827430

365. Production of Succinyl Carnitine
   L-carnitine + succinyl-CoA <=> CoA + Succinyl Carnitine  (peroxisome)
   Genes: CROT
   Evidence: PMID 15060085, 18264800, 20560540

366. Thioesterification of Succinyl Coenzyme A for Release into Cytosol
   H2O + succinyl-CoA => CoA + H+ + succinate  (peroxisome)
   Genes: ACOT8 or ACOT4
   Evidence: PMID 15007068, 18538142, 16141203

367. Formation of 3-Hydroxy-Adipoyl Coa, EC 1.3.3.6, 4.2.1.17
   FAD + H2O + Adipoyl Coenzyme A => FADH2 + 3-Hydroxy-Adipoyl Coenzyme A  (peroxisome)
   Genes: (EHHADH and ACOX1) or (ECH1 and ACOX1)
   Evidence: PMID 2739576
   Note: https://www.springer.com/gp/book/9789400957800

368. Formation of 3-Hydroxy-Adipate
   H2O + 3-Hydroxy-Adipoyl Coenzyme A => CoA + H+ + 3-Hydroxy-Adipate  (peroxisome)
   Evidence: PMID 2739576
   Note: https://www.springer.com/gp/book/9789400957800

369. Thioesterification of Suberyl Coenzyme A for Release into Cytosol
   H2O + Suberyl Coenzyme A => CoA + H+ + Suberic Acid  (peroxisome)
   Genes: ACOT8
   Evidence: PMID 15007068, 18538142, 16141203

370. Transport of Suberic Acid into Cytosol (Diffusion)
   Suberic Acid [peroxisome] <=> Suberic Acid [cytosol]
   Evidence: PMID 20086080, 16829065, 19801636, 10446294

371. Activation of Suberic Acid for Formation of Suberyl Carnitine
   ATP + CoA + Suberic Acid => AMP + PPi + Suberyl Coenzyme A  (cytosol)
   Evidence: PMID 16103133

372. Production of Suberyl Carnitine
   L-carnitine + Suberyl Coenzyme A <=> CoA + Suberyl Carnitine  (peroxisome)
   Genes: CROT
   Evidence: PMID 15060085, 18264800, 20560540

373. Formation of 3-Hydoxy-Suberyl Coa, EC 1.3.3.6, 4.2.1.17
   FAD + H2O + Suberyl Coenzyme A => FADH2 + 3-Hydoxy-Suberyl Coenzyme A  (peroxisome)
   Genes: (EHHADH and ACOX1) or (ECH1 and ACOX1)

374. Formation of 3-Hydoxy-Suberic Acid
   H2O + 3-Hydoxy-Suberyl Coenzyme A => CoA + H+ + 3-Hydoxy-Suberic Acid  (peroxisome)

375. Production of Sebacoyl Carnitine
   L-carnitine + Sebacoyl Coenzyme A <=> CoA + Sebacoyl Carnitine  (peroxisome)
   Genes: CROT
   Evidence: PMID 15060085, 18264800, 20560540

376. Thioesterification of Sebacoylcoa for Release into Cytosol
   H2O + Sebacoyl Coenzyme A => CoA + H+ + Sebacicacid  (peroxisome)
   Genes: ACOT8
   Evidence: PMID 15007068, 18538142, 16141203

377. Formation of 3-Hydroxy-Sebacoyl Coa, EC 1.3.3.6, 4.2.1.17
   FAD + H2O + Sebacoyl Coenzyme A => FADH2 + 3-Hydroxy-Sebacoyl Coenzyme A  (peroxisome)
   Genes: (EHHADH and ACOX1) or (ECH1 and ACOX1)
   Evidence: PMID 8295400, 14708889, 1444166

378. Formation of 3-Hydroxy-Sebacic Acid
   H2O + 3-Hydroxy-Sebacoyl Coenzyme A => CoA + H+ + 3-Hydroxy-Sebacic Acid  (peroxisome)
   Evidence: PMID 8295400, 14708889, 1444166

379. Production of Dodecanedioyl Carnitine
   L-carnitine + Dodecanedioyl Coenzyme A <=> CoA + Dodecanedioyl Carnitine  (peroxisome)
   Genes: CROT
   Evidence: PMID 15060085, 18264800, 20560540

380. Fatty Acid Beta Oxidation (C17->C15), Mitochondrial
   CoA + FAD + H2O + heptadecanoyl-CoA + NAD+ => acetyl-CoA + FADH2 + H+ + NADH + pentadecanoyl-CoA  (mitochondria)
   Genes: ACADVL and HADHA and HADHB
   Evidence: PMID 18391478

381. Beta Oxidation of Long Chain Fatty Acid (Odd Chain), EC 1.3.99.3
   6 CoA + 6 FAD + 6 H2O + 6 NAD+ + pentadecanoyl-CoA => 6 acetyl-CoA + 6 FADH2 + 6 H+ + 6 NADH + propanoyl-CoA  (mitochondria)
   Genes: ACADM or ACADS
   Evidence: PMID 2565344

382. Fatty Acid Beta Oxidation (C15->C13), Mitochondrial
   CoA + FAD + H2O + NAD+ + pentadecanoyl-CoA => acetyl-CoA + FADH2 + H+ + NADH + tridecanoyl-CoA  (mitochondria)
   Genes: ACADVL and HADHA and HADHB
   Evidence: PMID 18391478

383. Fatty Acid Beta Oxidation (C13->C11), Mitochondrial
   CoA + FAD + H2O + NAD+ + tridecanoyl-CoA => acetyl-CoA + FADH2 + H+ + NADH + undecanoyl-CoA  (mitochondria)
   Genes: ACADVL and HADHA and HADHB
   Evidence: PMID 18391478

384. Fatty Acid Beta Oxidation (C11->C9), Mitochondrial
   CoA + FAD + H2O + NAD+ + undecanoyl-CoA => acetyl-CoA + FADH2 + H+ + NADH + nonanoyl-CoA  (mitochondria)
   Genes: ACADM and ECHS1 and HADH and ACAA2
   Evidence: PMID 18391478

385. Fatty Acid Beta Oxidation (C9->C7), Mitochondrial
   CoA + FAD + H2O + NAD+ + nonanoyl-CoA => acetyl-CoA + FADH2 + H+ + heptanoyl-CoA + NADH  (mitochondria)
   Genes: ACADM and ECHS1 and HADH and ACAA2
   Evidence: PMID 18391478

386. Fatty Acid Beta Oxidation (C7->C5), Mitochondrial
   CoA + FAD + H2O + heptanoyl-CoA + NAD+ => acetyl-CoA + FADH2 + H+ + NADH + pentanoyl-CoA  (mitochondria)
   Genes: ACADM and ECHS1 and HADH and ACAA2
   Evidence: PMID 18391478

387. Fatty Acid Beta Oxidation (C5->C3), Mitochondrial
   CoA + FAD + H2O + NAD+ + pentanoyl-CoA => acetyl-CoA + FADH2 + H+ + NADH + propanoyl-CoA  (mitochondria)
   Genes: ACADS and ECHS1 and HADH and ACAA2
   Evidence: PMID 10200137

388. Fatty Acid Beta Oxidation (C22:5->C22:6), Mitochondrial
   (4Z,7Z,10Z,13Z,16Z)-docosapentaenoyl-CoA + FAD => FADH2 + 2,4,7,10,13,16-Docosahexenoyl Coenzyme A  (mitochondria)
   Genes: ACADVL
   Evidence: PMID 17374501

389. Fatty Acid Beta Oxidation (C22:6->C22:5), Mitochondrial
   H+ + NADPH + 2,4,7,10,13,16-Docosahexenoyl Coenzyme A => NADP+ + 3,7,10,13,16-Docosapentenoyl Coenzyme A  (mitochondria)
   Genes: DECR1
   Evidence: PMID 7818482

390. Isomerization (C22:5), Mitochondrial
   3,7,10,13,16-Docosapentenoyl Coenzyme A => 2,7,10,13,16-Docosapentenoyl Coenzyme A  (mitochondria)
   Genes: ECI1
   Evidence: PMID 15351645

391. Fatty Acid Beta Oxidation (C22:5->C20:4), Mitochondrial
   CoA + H2O + NAD+ + 2,7,10,13,16-Docosapentenoyl Coenzyme A => acetyl-CoA + H+ + NADH + 5,8,11,14-Eicosatetraenoyl Coenzyme A  (mitochondria)
   Genes: HADHA and HADHB
   Evidence: PMID 20195903, 20490924, 17143551

392. Fatty Acid Beta Oxidation (C20:4->C18:4), Mitochondrial
   CoA + FAD + H2O + NAD+ + 5,8,11,14-Eicosatetraenoyl Coenzyme A => acetyl-CoA + FADH2 + H+ + NADH + 3,6,9,12-Octadecatetraenoyl Coenzyme A  (mitochondria)
   Genes: ACADVL and HADHA and HADHB
   Evidence: PMID 20195903, 20490924, 17143551

393. Isomerization of (C18:4), Mitochondrial
   3,6,9,12-Octadecatetraenoyl Coenzyme A => 2,6,9,12-Octadecatetraenoyl Coenzyme A  (mitochondria)
   Genes: ECI1
   Evidence: PMID 15351645

394. Fatty Acid Beta Oxidation (C18:4->C16:3), Mitochondrial
   CoA + H2O + NAD+ + 2,6,9,12-Octadecatetraenoyl Coenzyme A => (4Z,7Z,10Z)-hexadecatrienoyl-CoA + acetyl-CoA + H+ + NADH  (mitochondria)
   Genes: HADHA and HADHB
   Evidence: PMID 20195903, 20490924, 17143551

395. Fatty Acid Beta Oxidation (C22:6->C22:7), Mitochondrial
   (4Z,7Z,10Z,13Z,16Z,19Z)-docosahexaenoyl-CoA + FAD => FADH2 + 2,4,7,10,13,16,19-Docosaheptenoyl Coenzyme A  (mitochondria)
   Genes: ACADVL
   Evidence: PMID 17374501

396. Fatty Acid Beta Oxidation (C22:7->C22:6), Mitochondrial
   H+ + NADPH + 2,4,7,10,13,16,19-Docosaheptenoyl Coenzyme A => NADP+ + 3,7,10,13,16,19-Docosahexenoyl Coenzyme A  (mitochondria)
   Genes: DECR1
   Evidence: PMID 7818482

397. Isomerization (C22:6), Mitochondrial
   3,7,10,13,16,19-Docosahexenoyl Coenzyme A => 2,7,10,13,16,19-Docosahexenoyl Coenzyme A  (mitochondria)
   Genes: ECI1
   Evidence: PMID 15351645

398. Fatty Acid Beta Oxidation (C22:6->C20:5), Mitochondrial
   CoA + H2O + NAD+ + 2,7,10,13,16,19-Docosahexenoyl Coenzyme A => acetyl-CoA + H+ + NADH + 5,8,11,14,17-Eicosapentenoyl Coenzyme A  (mitochondria)
   Genes: ACADVL and HADHA and HADHB
   Evidence: PMID 20195903, 20490924, 17143551

399. Fatty Acid Beta Oxidation (C20:5->C18:5), Mitochondrial
   CoA + FAD + H2O + NAD+ + 5,8,11,14,17-Eicosapentenoyl Coenzyme A => acetyl-CoA + FADH2 + H+ + NADH + 3,6,9,12,15-Octadecapentenoyl Coenzyme A  (mitochondria)
   Genes: ACADVL and HADHA and HADHB
   Evidence: PMID 20195903, 20490924, 17143551

400. Isomerization (C18:5), Mitochondrial
   3,6,9,12,15-Octadecapentenoyl Coenzyme A => 2,6,9,12,15-Octadecapentenoyl Coenzyme A  (mitochondria)
   Genes: ECI1
   Evidence: PMID 15351645

401. Fatty Acid Beta Oxidation (C18:5->C16:4), Mitochondrial
   CoA + H2O + NAD+ + 2,6,9,12,15-Octadecapentenoyl Coenzyme A => acetyl-CoA + H+ + NADH + 4,7,10,13-Hexadecatetraenoyl Coenzyme A  (mitochondria)
   Genes: ACADVL and HADHA and HADHB
   Evidence: PMID 20195903, 20490924, 17143551

402. Hydrolysis of 5, 8, 11, 14, 17-Eicosapentenoylcoa to 5, 8, 11, 14, 17-Eicosapentenoic Acid, EC 3.1.2.2
   H2O + 5,8,11,14,17-Eicosapentenoyl Coenzyme A => CoA + H+ + 5,8,11,14,17-Eicosapentenoic Acid  (mitochondria)
   Genes: ACOT7 or ACOT8 or ACOT13 or ACOT2
   Evidence: PMID 11755680

403. Fatty Acid Beta Oxidation (C24:1->C22:1), Peroxisomal
   (15Z)-tetracosenoyl-CoA + CoA + FAD + H2O + NAD+ => acetyl-CoA + FADH2 + H+ + NADH + 13-Docosenoyl Coenzyme A  (peroxisome)
   Genes: ACAA1 and EHHADH and HSD17B4 and ACOX1
   Evidence: PMID 20626744

404. Fatty Acid Beta Oxidation (C22:1->C20:1), Peroxisomal
   CoA + FAD + H2O + NAD+ + 13-Docosenoyl Coenzyme A => acetyl-CoA + FADH2 + H+ + NADH + 11-Eicosenoyl Coenzyme A  (peroxisome)
   Genes: ACAA1 and EHHADH and HSD17B4 and ACOX1
   Evidence: PMID 20626744

405. Fatty Acid Beta Xoidation (C20:1->C18:1), Peroxisomal
   CoA + FAD + H2O + NAD+ + 11-Eicosenoyl Coenzyme A => acetyl-CoA + FADH2 + H+ + NADH + 9-Octadecenoyl Coenzyme A  (peroxisome)
   Genes: ACAA1 and EHHADH and HSD17B4 and ACOX1
   Evidence: PMID 20626744, 3821403

406. Fatty Acid Beta Xoidation (C18:1->C16:1), Peroxisomal
   CoA + FAD + H2O + NAD+ + 9-Octadecenoyl Coenzyme A => 7-hexadecenoyl-CoA + acetyl-CoA + FADH2 + H+ + NADH  (peroxisome)
   Genes: ACAA1 and EHHADH and HSD17B4 and ACOX1
   Evidence: PMID 10709653, 11296696, 11330072, 16766224, 3821403

407. Fatty Acid Beta Xoidation (C16:1->C14:1), Peroxisomal
   7-hexadecenoyl-CoA + CoA + FAD + H2O + NAD+ => 5-tetradecenoyl-CoA + acetyl-CoA + FADH2 + H+ + NADH  (peroxisome)
   Genes: ACAA1 and EHHADH and HSD17B4 and ACOX1
   Evidence: PMID 10709653, 11296696, 11330072, 16766224

408. Fatty Acid Beta Xoidation (C14:1->C12:1), Peroxisomal
   5-tetradecenoyl-CoA + CoA + FAD + H2O + NAD+ => (3Z)-dodecenoyl-CoA + acetyl-CoA + FADH2 + H+ + NADH  (peroxisome)
   Genes: ACAA1 and EHHADH and HSD17B4 and ACOX1
   Evidence: PMID 10709653, 11296696, 11330072, 16766224

409. Fatty Acid Beta Oxidation (C5->C5Oh), Mitochondrial
   3-methylcrotonyl-CoA + H2O => 3-Hydroxyisovaleryl Coenzyme A  (mitochondria)
   Genes: AUH
   Evidence: PMID 8582058

410. Transport of 3-Hydroxyisovalerylcoa from Mitochondria into the Cytosol
   3-Hydroxyisovaleryl Coenzyme A [mitochondria] <=> 3-Hydroxyisovaleryl Coenzyme A [cytosol]
   Genes: DBI
   Evidence: PMID 20511713, 11859412, 16908521, 8001684

411. Fatty Acid Beta Oxidation (C9Br->C7Br), Mitochondrial
   CoA + FAD + H2O + NAD+ + 4,8-Dimethylnonanoyl Coenzyme A => acetyl-CoA + FADH2 + H+ + NADH + 2,6-Dimethyl Heptanoyl Coenzyme A  (mitochondria)
   Evidence: PMID 9469587, 9714723, 11591435

412. Fatty Acid Beta Oxidation Trans (C18:2->C16:2), Mitochondrial
   (6Z,9Z)-octadecadienoyl-CoA + CoA + FAD + H2O + NAD+ => acetyl-CoA + FADH2 + H+ + NADH + Trans7,10-Hexadecadienoyl Coenzyme A  (mitochondria)
   Genes: ACADVL and HADHA and HADHB
   Evidence: PMID 20195903, 20490924, 17143551

413. Fatty Acid Beta Oxidation (C16:2->C16:2Oh), Mitochondrial
   FAD + H2O + Trans7,10-Hexadecadienoyl Coenzyme A => FADH2 + 3-Hydroxy Trans7,10-Hexadecadienoyl Coenzyme A  (mitochondria)
   Genes: ACADVL and HADHA
   Evidence: PMID 21281499

414. Transport of 3-Hydroxy Trans7, 10-Hexadecadienoylcoa from Mitochondria into Cytosol
   3-Hydroxy Trans7,10-Hexadecadienoyl Coenzyme A [mitochondria] <=> 3-Hydroxy Trans7,10-Hexadecadienoyl Coenzyme A [cytosol]
   Genes: DBI
   Evidence: PMID 20511713, 11859412, 16908521, 8001684

415. Fatty Acid Beta Oxidation Trans (C16:2->C14:2), Mitochondrial
   CoA + FAD + H2O + NAD+ + Trans7,10-Hexadecadienoyl Coenzyme A => acetyl-CoA + FADH2 + H+ + NADH + Trans5,8Tetradecadienoyl Coenzyme A  (mitochondria)
   Genes: ACADVL and HADHA and HADHB
   Evidence: PMID 20195903, 20490924, 17143551

416. Fatty Acid Beta Oxidation (C14:2->C14:2Oh), Mitochondrial
   FAD + H2O + Trans5,8Tetradecadienoyl Coenzyme A => FADH2 + 3-Hydroxy Trans5,8Tetradecadienoyl Coenzyme A  (mitochondria)
   Genes: ACADVL and HADHA
   Evidence: PMID 21281499

417. Transport of 3-Hydroxytetradeca Dienoyl Coenzyme A from Mitochondria into Cytosol
   3-Hydroxy Trans5,8Tetradecadienoyl Coenzyme A [mitochondria] <=> 3-Hydroxy Trans5,8Tetradecadienoyl Coenzyme A [cytosol]
   Genes: DBI
   Evidence: PMID 20511713, 11859412, 16908521, 8001684

418. Fatty Acid Beta Oxidation Trans (C14:2->C12:2), Mitochondrial
   CoA + FAD + H2O + NAD+ + Trans5,8Tetradecadienoyl Coenzyme A => acetyl-CoA + FADH2 + H+ + NADH + Trans3,6Dodecadienoyl Coenzyme A  (mitochondria)
   Genes: ACADVL and HADHA and HADHB
   Evidence: PMID 20195903, 20490924, 17143551

419. Isomerization Trans (C12:2), Mitochondrial
   Trans3,6Dodecadienoyl Coenzyme A => Trans2,6Dodecadienoyl Coenzyme A  (mitochondria)
   Genes: ECI1
   Evidence: PMID 15351645

420. Fatty Acid Beta Oxidation Trans (C12:2->C10:1), Mitochondrial
   CoA + H2O + NAD+ + Trans2,6Dodecadienoyl Coenzyme A => acetyl-CoA + H+ + NADH + Trans4Decenoyl Coenzyme A  (mitochondria)
   Genes: ECHS1 and HADH and ACAA2
   Evidence: PMID 20195903, 20490924, 17143551

421. Fatty Acid Beta Oxidation Trans (C10:1->C10:2), Mitochondrial
   FAD + Trans4Decenoyl Coenzyme A => FADH2 + Cis2Trans4Decadienoyl Coenzyme A  (mitochondria)
   Genes: ACADM
   Evidence: PMID 15337167

422. Fatty Acid Beta Oxidation Trans (C10:2->C10:1), Mitochondrial
   H+ + NADPH + Cis2Trans4Decadienoyl Coenzyme A => NADP+ + trans-3-decenoyl-CoA  (mitochondria)
   Genes: DECR1
   Evidence: PMID 7818482

423. Hydrolysis of Trans7, 10-Hexadecadienoylcoa to 7Z, 10Z-Hexadecadienoic Acid, EC 3.1.2.2
   H2O + Trans7,10-Hexadecadienoyl Coenzyme A => CoA + H+ + 7Z,10Z-Hexadecadienoic Acid  (mitochondria)
   Genes: ACOT7 or ACOT8 or ACOT13 or ACOT2
   Evidence: PMID 11755680

424. Transport of Glutaryl Coenzyme A from Mitochondria into Cytosol
   glutaryl-CoA [mitochondria] <=> glutaryl-CoA [cytosol]
   Genes: DBI
   Evidence: PMID 20511713, 11859412, 16908521, 8001684

425. Transport of (S)-3-Hydroxydecanoyl Coenzyme A from Mitochondria into the Cytosol
   (S)-hydroxydecanoyl-CoA [mitochondria] <=> (S)-hydroxydecanoyl-CoA [cytosol]
   Genes: DBI
   Evidence: PMID 20511713, 11859412, 16908521, 8001684

426. Transport of Isovaleryl Coenzyme A from Mitochondria into Cytosol
   isovaleryl-CoA [mitochondria] => isovaleryl-CoA [cytosol]
   Genes: DBI
   Evidence: PMID 20511713, 11859412, 16908521, 8001684

427. Uptake of Vaccenic Acid
   ATP [cytosol] + cis-vaccenic acid [extracellular] + CoA [cytosol] => AMP [cytosol] + PPi [cytosol] + 11-Octadecenoyl Coenzyme A [cytosol]
   Genes: SLC27A5 or SLC27A6 or SLC27A1 or SLC27A2 or SLC27A3 or SLC27A4
   Evidence: PMID 16868315, 17901542, 16357361, 17495600

428. Activation of Succinate
   ATP + CoA + succinate => AMP + PPi + succinyl-CoA  (cytosol)
   Evidence: PMID 16103133

429. Acylcoa Hydrolase, Cis, Cis-11, 14-Eicosadienoyl Coenzyme A, EC 3.1.2.2
   (11Z,14Z)-eicosadienoyl-CoA + H2O => CoA + H+ + Cis,Cis-11,14-Eicosadienoic Acid  (cytosol)

430. Hydrolysis of Tetradecadienoyl Coenzyme A to Cis-5, 8-Tetradecadienoic Acid, EC 3.1.2.2
   H2O + Tetradecadienoyl Coenzyme A => CoA + H+ + Cia-5,8, Tetradecadienoic Acid  (cytosol)

431. Hydrolysis of Fatty Acyl Coenzyme A (14:1)
   H2O + Tetradecenoyl Coenzyme A (N-C14:1) => (9E)-tetradecenoic acid + CoA + H+  (cytosol)
   Genes: ACOT1

432. Hexanoyl-CoA hydrolase, EC 3.1.2.2
   H2O + hexanoyl-CoA => CoA + H+ + hexanoic acid  (cytosol)
   Genes: ACOT12
   Evidence: PMID 8371066
   Note: https://www.springer.com/gp/book/9789400957800

433. Formation of 5-Hydroxy-Hexanoate
   H+ + hexanoic acid + NADPH + O2 => H2O + NADP+ + 5-Hydroxyhexanoic Acid  (cytosol)
   Evidence: PMID 8371066
   Note: https://www.springer.com/gp/book/9789400957800

434. Formation of 7-Hydroxy-Octanoate
   H+ + NADPH + O2 + octanoic acid => H2O + NADP+ + 7-Hydroxy-Octanoate  (cytosol)
   Evidence: PMID 8799296, 2094705

435. Formation of Ethylmalonyl Coa
   butyryl-CoA + CO2 => H+ + Ethylmalonyl Coenzyme A  (cytosol)
   Evidence: PMID 500826, 8283379, 22133302, 8725270

436. Formation of Ethylmalonic Acid
   H2O + Ethylmalonyl Coenzyme A => CoA + H+ + Ethylmalonic Acid  (cytosol)
   Evidence: PMID 500826, 8283379, 22133302, 8725270

437. Formation of Methyl-Succinyl Coa, EC 1.1.1.27
   Ethylmalonyl Coenzyme A => Methyl-Succinyl Coenzyme A  (cytosol)
   Evidence: PMID 8799296, 2094705

438. Formation of Methyl-Succinate
   H2O + Methyl-Succinyl Coenzyme A => CoA + H+ + Methyl-Succinate  (cytosol)
   Evidence: PMID 8799296, 2094705

439. Dehydrogenation of Heptadecanoyl Coa, EC 1.3.8.8
   FAD + heptadecanoyl-CoA => FADH2 + Trans-Delta-2-Heptadecanoyl Coenzyme A  (mitochondria)
   Genes: ACADL
   Note: Harpers illustrated Biochemistry (2009) 28th edition ISBN:9781282335806

440. Hydrolysis of Heptadecenoyl Coa, EC 3.1.2.2
   H2O + Trans-Delta-2-Heptadecanoyl Coenzyme A => CoA + H+ + Trans-Delta-2-Heptadecanoic Acid  (mitochondria)
   Genes: ACOT7 or ACOT8 or ACOT13 or ACOT2
   Evidence: PMID 11755680

441. Hydrolysis of Trans, Cis, Cis-2, 11, 14-Eicosatrienoyl Coenzyme A to Trans, Cis, Cis-2, 11, 14-Eicosatrienoic Acid, EC 3.1.2.2
   H2O + trans,cis,cis-2,11,14-eicosatrienoyl-CoA => CoA + H+ + Trans,Cis,Cis-2,11,14-Eicosatrienoic Acid  (cytosol)
   Genes: ACOT7 or ACOT13 or ACOT11 or ACOT1
   Evidence: PMID 11755680